A KEGG organism pathway
Organism: Acinetobacter baumannii ACICU (Prokaryotes > Bacteria > other Gammaproteobacteria > Acinetobacter)
Projected from a reference pathway through KEGG orthologs, so not all of it need apply to this organism.

[Reaction sequence 1 (genes listed for only part of it)]
(1) L-Glutamate => 4-Aminobutanoate. Reaction R00261. No gene is listed for this step.
(2) 4-Aminobutanoate <=> Succinate semialdehyde. 4-Aminobutanoate + 2-Oxoglutarate <=> Succinate semialdehyde + L-Glutamate (R01648, EC 2.6.1.19). Catalysed by 4-aminobutyrate aminotransferase: ACICU_03477.
(3) Succinate semialdehyde => Succinate. Succinate semialdehyde + NAD+ + H2O <=> Succinate + NADH + H+ (R00713, EC 1.2.1.16). Catalysed by succinate-semialdehyde dehydrogenase / glutarate-semialdehyde dehydrogenase: ACICU_01368, ACICU_03476, ACICU_00806, ACICU_01369. Alternatively: Succinate semialdehyde + NADP+ + H2O <=> Succinate + NADPH + H+ (R00714, EC 1.2.1.16, 1.2.1.79). Catalysed by succinate-semialdehyde dehydrogenase / glutarate-semialdehyde dehydrogenase: ACICU_01368, ACICU_03476, ACICU_00806, ACICU_01369.

[Further reactions]
- L-Glutamate <=> Ammonia + 2-Oxoglutarate. L-Glutamate + NAD+ + H2O <=> 2-Oxoglutarate + Ammonia + NADH + H+ (R00243, EC 1.4.1.3). Catalysed by glutamate dehydrogenase (NAD(P)+): ACICU_03335.
- L-Glutamate <=> Ammonia + 2-Oxoglutarate. L-Glutamate + NADP+ + H2O <=> 2-Oxoglutarate + Ammonia + NADPH + H+ (R00248, EC 1.4.1.13, 1.4.1.3, 1.4.1.4). Catalysed by glutamate dehydrogenase (NAD(P)+): ACICU_03335; glutamate dehydrogenase (NADP+): ACICU_00988; glutamate synthase (NADPH) large chain: ACICU_03386; glutamate synthase (NADPH) small chain: ACICU_03385.
- L-Glutamine + 2-Oxoglutarate => L-Glutamate. 2 L-Glutamate + NADP+ <=> L-Glutamine + 2-Oxoglutarate + NADPH + H+ (R00114, EC 1.4.1.13). Catalysed by glutamate synthase (NADPH) large chain: ACICU_03386; glutamate synthase (NADPH) small chain: ACICU_03385.
- L-Glutamate => L-Glutamine. ATP + L-Glutamate + Ammonia <=> ADP + Orthophosphate + L-Glutamine (R00253, EC 6.3.1.2). Catalysed by glutamine synthetase: ACICU_02550.
- L-Glutamine => Ammonia + L-Glutamate. L-Glutamine + H2O <=> L-Glutamate + Ammonia (R00256, EC 3.5.1.2, 3.5.1.38, 6.3.5.5). Catalysed by glutaminase: ACICU_00923; carbamoyl-phosphate synthase large subunit: ACICU_02930; carbamoyl-phosphate synthase small subunit: ACICU_02929; glutamin-(asparagin-)ase: ACICU_01504.
- L-Glutamine => Carbamoyl phosphate. 2 ATP + L-Glutamine + HCO3- + H2O <=> 2 ADP + Orthophosphate + L-Glutamate + Carbamoyl phosphate (R00575, EC 6.3.5.5). Catalysed by carbamoyl-phosphate synthase large subunit: ACICU_02930; carbamoyl-phosphate synthase small subunit: ACICU_02929.
- L-Glutamine => D-Glucosamine 6-phosphate. L-Glutamine + D-Fructose 6-phosphate <=> L-Glutamate + D-Glucosamine 6-phosphate (R00768, EC 2.6.1.16). Catalysed by glutamine---fructose-6-phosphate transaminase (isomerizing): ACICU_03594.
- L-Glutamine => 5-Phosphoribosylamine. 5-Phosphoribosylamine + Diphosphate + L-Glutamate <=> L-Glutamine + 5-Phospho-alpha-D-ribose 1-diphosphate + H2O (R01072, EC 2.4.2.14). Catalysed by amidophosphoribosyltransferase: ACICU_02452.
- (S)-1-Pyrroline-5-carboxylate <=> L-Glutamate. (S)-1-Pyrroline-5-carboxylate + NAD+ + 2 H2O <=> L-Glutamate + NADH + H+ (R00707, EC 1.2.1.88). Catalysed by RHH-type transcriptional regulator, proline utilization regulon repressor / proline dehydrogenase / delta 1-pyrroline-5-carboxylate dehydrogenase: ACICU_01574.
- (S)-1-Pyrroline-5-carboxylate <=> L-Glutamate. (S)-1-Pyrroline-5-carboxylate + NADP+ + 2 H2O <=> L-Glutamate + NADPH + H+ (R00708, EC 1.2.1.88). Catalysed by RHH-type transcriptional regulator, proline utilization regulon repressor / proline dehydrogenase / delta 1-pyrroline-5-carboxylate dehydrogenase: ACICU_01574.
- L-Alanine <=> Pyruvate. L-Alanine + 2-Oxoglutarate <=> Pyruvate + L-Glutamate (R00258, EC 2.6.1.2). Catalysed by alanine-synthesizing transaminase: ACICU_01506.
- L-Aspartate <=> Oxaloacetate. L-Aspartate + 2-Oxoglutarate <=> Oxaloacetate + L-Glutamate (R00355, EC 2.6.1.1). Catalysed by aspartate aminotransferase: ACICU_02786.
- L-Aspartate => Oxaloacetate. L-Aspartate + H2O + Oxygen <=> Oxaloacetate + Ammonia + Hydrogen peroxide (R00357, EC 1.4.3.16). Catalysed by L-aspartate oxidase: ACICU_02802.
- L-Aspartate => L-Alanine. L-Aspartate <=> L-Alanine + CO2 (R00397, EC 4.1.1.12). Catalysed by aspartate 4-decarboxylase: ACICU_02407.
- L-Asparagine => L-Aspartate. L-Asparagine + H2O <=> L-Aspartate + Ammonia (R00485, EC 3.5.1.1, 3.5.1.38). Catalysed by L-asparaginase: ACICU_00434; glutamin-(asparagin-)ase: ACICU_01504.
- L-Aspartate => Fumarate. L-Aspartate <=> Fumarate + Ammonia (R00490, EC 4.3.1.1). Catalysed by aspartate ammonia-lyase: ACICU_01762.
- L-Aspartate => N6-(1,2-Dicarboxyethyl)-AMP. GTP + IMP + L-Aspartate <=> GDP + Orthophosphate + N6-(1,2-Dicarboxyethyl)-AMP (R01135, EC 6.3.4.4). Catalysed by adenylosuccinate synthase: ACICU_01157.
- N6-(1,2-Dicarboxyethyl)-AMP => Fumarate. N6-(1,2-Dicarboxyethyl)-AMP <=> Fumarate + AMP (R01083, EC 4.3.2.2). Catalysed by adenylosuccinate lyase: ACICU_02647.
- L-Aspartate => N-Carbamoyl-L-aspartate. Carbamoyl phosphate + L-Aspartate <=> Orthophosphate + N-Carbamoyl-L-aspartate (R01397, EC 2.1.3.2). Catalysed by aspartate carbamoyltransferase catalytic subunit: ACICU_01170.
- L-Aspartate => N-(L-Arginino)succinate. ATP + L-Citrulline + L-Aspartate <=> AMP + Diphosphate + N-(L-Arginino)succinate (R01954, EC 6.3.4.5). Catalysed by argininosuccinate synthase: ACICU_01105.
- N-(L-Arginino)succinate => Fumarate. N-(L-Arginino)succinate <=> Fumarate + L-Arginine (R01086, EC 4.3.2.1). Catalysed by argininosuccinate lyase: ACICU_00281.

[Compounds on the reference map, across all species]
Ammonia; Pyruvate; L-Glutamate; 2-Oxoglutarate; Oxaloacetate; L-Alanine; Succinate; L-Aspartate; L-Glutamine; Fumarate; L-Asparagine; Citrate; Carbamoyl phosphate; Succinate semialdehyde; 4-Aminobutanoate; D-Glucosamine 6-phosphate; D-Aspartate; N-Carbamoyl-L-aspartate; 2-Oxoglutaramate; N-Acetyl-L-aspartate; 2-Oxosuccinamate; 5-Phosphoribosylamine; N-(L-Arginino)succinate; N6-(1,2-Dicarboxyethyl)-AMP; (S)-1-Pyrroline-5-carboxylate; N-Acetylaspartylglutamate; beta-Citryl-L-glutamate; N-Acetylaspartylglutamylglutamate

The pathway described above: Alanine, aspartate and glutamate metabolism - Acinetobacter baumannii ACICU
KEGG pathway abc00250
Class: Metabolism > Amino acid metabolism

[Related pathways]
- Glycolysis / Gluconeogenesis; Citrate cycle (TCA cycle); Arginine biosynthesis; Purine metabolism; Pyrimidine metabolism; Glycine, serine and threonine metabolism; Monobactam biosynthesis; Lysine biosynthesis; Arginine and proline metabolism; Histidine metabolism; beta-Alanine metabolism; Cyanoamino acid metabolism; D-Amino acid metabolism; Glutathione metabolism; Amino sugar and nucleotide sugar metabolism; Pyruvate metabolism; Glyoxylate and dicarboxylate metabolism; Butanoate metabolism; C5-Branched dibasic acid metabolism; Nicotinate and nicotinamide metabolism; Pantothenate and CoA biosynthesis; Porphyrin metabolism; Nitrogen metabolism
